One subsystem of Automatically generated from KEGG database (eljungqvist/eciGEL), a genome-scale metabolic model of an organism or community that the file does not name: 17 reactions and 15 genes.

1. Anthranilate:CoA ligase (AMP-forming), EC 6.2.1.32
   ATP + CoA + Anthranilate <-> Diphosphate + AMP + Anthraniloyl-CoA  (cytosol)
   Genes: IB49_05765
   Note: Included by getKEGGModelForOrganism (using HMMs)

2. anthranilyl-CoA,NADH:oxygen oxidoreductase (de-aromatizing), EC 1.14.13.40
   2 NADPH + Oxygen + 2 H+ + Anthraniloyl-CoA -> H2O + 2 NADP+ + 2-Amino-5-oxocyclohex-1-enecarbonyl-CoA  (cytosol)
   Genes: IB49_03465
   Note: Included by getKEGGModelForOrganism (using HMMs)

3. benzoylformate carboxy-lyase (benzaldehyde-forming), EC 4.1.1.7
   H+ + alpha-Oxo-benzeneacetic acid <-> CO2 + Benzaldehyde  (cytosol)
   Genes: IB49_12360
   Note: Included by getKEGGModelForOrganism (using HMMs)

4. Benzaldehyde:NAD+ oxidoreductase, EC 1.2.1.28
   H2O + NAD+ + Benzaldehyde -> NADH + 2 H+ + Benzoate  (cytosol)
   Genes: IB49_05715
   Note: Included by getKEGGModelForOrganism (using HMMs)

5. benzoate:CoA ligase (AMP-forming), EC 6.2.1.25
   ATP + CoA + Benzoate <-> Diphosphate + AMP + Benzoyl-CoA  (cytosol)
   Genes: IB49_13605
   Note: Included by getKEGGModelForOrganism (using HMMs)

6. benzoyl-CoA:acceptor oxidoreductase, EC 1.3.7.9
   H2O + Oxidized ferredoxin + Benzoyl-CoA -> 2 H+ + Reduced ferredoxin + 4-Hydroxybenzoyl-CoA  (cytosol)
   Genes: IB49_12410
   Note: Included by getKEGGModelForOrganism (using HMMs)

7. 4-hydroxybenzoate:CoA ligase (AMP-forming), EC 6.2.1.27
   ATP + CoA + 4-Hydroxybenzoate <-> Diphosphate + AMP + 4-Hydroxybenzoyl-CoA  (cytosol)
   Genes: IB49_13605
   Note: Included by getKEGGModelForOrganism (using HMMs)

8. 4-Hydroxybenzoylformate carboxy-lyase, EC 4.1.1.7
   H+ + 4-Hydroxyphenylglyoxylate <-> CO2 + 4-Hydroxybenzaldehyde  (cytosol)
   Genes: IB49_12360
   Note: Included by getKEGGModelForOrganism (using HMMs)

9. 4-hydroxybenzaldehyde:NAD+ oxidoreductase, EC 1.2.1.28, 1.2.1.64
   H2O + NAD+ + 4-Hydroxybenzaldehyde -> NADH + 2 H+ + 4-Hydroxybenzoate  (cytosol)
   Genes: IB49_05715
   Note: Included by getKEGGModelForOrganism (using HMMs)

10. 4-hydroxybenzaldehyde:NADP+ oxidoreductase, EC 1.2.1.7, 1.2.1.96
   H2O + NADP+ + 4-Hydroxybenzaldehyde -> NADPH + 2 H+ + 4-Hydroxybenzoate  (cytosol)
   Genes: IB49_01455
   Note: Included by getKEGGModelForOrganism (using HMMs)

11. 4-nitrophenyl phosphate phosphohydrolase, EC 3.1.3.1, 3.1.3.2, 3.1.3.41
   H2O + 4-Nitrophenyl phosphate <-> Orthophosphate + H+ + 4-Nitrophenol  (cytosol)
   Genes: IB49_06945
   Note: Included by getKEGGModelForOrganism (using HMMs)

12. (S)-3-hydroxybutanoyl-CoA hydro-lyase, EC 4.2.1.17
   (S)-3-Hydroxybutanoyl-CoA <-> H2O + Crotonoyl-CoA  (cytosol)
   Genes: IB49_09530 or IB49_18375 or IB49_05315
   Note: Included by getKEGGModelForOrganism (using HMMs)

13. Acylamide aminohydrolase, EC 3.5.1.4
   H2O + Benzamide -> Ammonia + H+ + Benzoate  (cytosol)
   Genes: IB49_11830 or IB49_03125
   Note: Included by getKEGGModelForOrganism (using HMMs)

14. vanillin:NAD oxidoreductase, EC 1.2.1.67
   H2O + NAD+ + 4-Hydroxy-3-methoxy-benzaldehyde -> NADH + 2 H+ + Vanillate  (cytosol)
   Genes: IB49_05715
   Note: Included by getKEGGModelForOrganism (using HMMs)

15. 3-(hydroxyamino)phenol hydroxymutase, EC 5.4.4.3
   3-Hydroxyaminophenol <-> Aminohydroquinone  (cytosol)
   Genes: IB49_16875
   Note: Included by getKEGGModelForOrganism (using HMMs)

16. 3-hydroxy-5-oxohexanoyl-CoA:acetate CoA-transferase, EC 2.8.3.8
   Acetyl-CoA + 3-Hydroxy-5-oxohexanoate <-> Acetate + 3-Hydroxy-5-oxohexanoyl-CoA  (cytosol)
   Genes: IB49_01875
   Note: Included by getKEGGModelForOrganism (using HMMs)

17. 3-(hydroxyamino)phenol hydroxymutase, EC 5.4.4.3
   3-Hydroxyaminophenol <-> 4-Aminocatechol  (cytosol)
   Genes: IB49_16875
   Note: Included by getKEGGModelForOrganism (using HMMs)

Subsystem: Aminobenzoate degradation